Organism: Rattus norvegicus
Category: Metabolic

Summary
A triglyceride (TG, triacylglycerol, TAG, or triacylglyceride) is an ester derived from glycerol and three fatty acids. Triglycerides are the main constituents of body fat in humans and other animals, as well as vegetable fat. They are also present in the blood to enable the bidirectional transference of adipose fat and blood glucose from the liver, and are a major component of human skin oils (Wikipedia). De novo biosynthesis of triglycerides is also known as the phosphatidic acid pathway, and it is mainly associated with the liver and adipose tissue. All membrane-localized enzymes are coloured dark green in the image. First, dihydroxyacetone phosphate (or glycerone phosphate) from glycolysis is used by the cytosolic enzyme glycerol-3-phosphate dehydrogenase [NAD(+)] to synthesize sn-glycerol 3-phosphate. Second, the mitochondrial outer membrane enzyme glycerol-3-phosphate acyltransferase esterifies an acyl-group to the sn-1 position of sn-glycerol 3-phosphate to form 1-acyl-sn-glycerol 3-phosphate (lysophosphatidic acid or LPA). The next three steps are localized to the endoplasmic reticulum membrane. The enzyme 1-acyl-sn-glycerol-3-phosphate acyltransferase converts LPA into phosphatidic acid (1,2-diacyl-sn-glycerol 3-phosphate) by esterifying an acyl-group to the sn-2 position of the glycerol backbone. Next, magnesium-dependent phosphatidate phosphatase catalyzes the conversion of phosphatidic acid into diacylglycerol. Last, the enzyme diacylglycerol O-acyltransferase synthesizes triacylglycerol from diacylglycerol and a fatty acyl-CoA.

Proteins
Glycerol-3-phosphate dehydrogenase [NAD(+)] (Gpd1l, D3ZAP9); Glycerol-3-phosphate acyltransferase 2, mitochondrial (Gpat2, D3ZI76); 1-acylglycerol-3-phosphate O-acyltransferase 1; Lipin 2; Diacylglycerol O-acyltransferase 1 (Dgat1, Q9ERM3)

Metabolites
Anteisopentacosanoyl-CoA; Coenzyme A; DG(19:0/a-25:0/0:0); Dihydroxyacetone phosphate; Glycerol 3-phosphate; Hydrogen Ion; LPA(19:0/0:0); NAD; NADH; Nonadecanoyl-CoA; Octanoyl-CoA; PA(19:0/a-25:0); Phosphate; TG(19:0/a-25:0/8:0); Water

Steps
1. NADH + Dihydroxyacetone phosphate + Hydrogen Ion => NAD + Glycerol 3-phosphate; catalyst: Glycerol-3-phosphate dehydrogenase [NAD(+)], cytoplasmic (Gpd1l)
2. Nonadecanoyl-CoA + Glycerol 3-phosphate => Coenzyme A + LPA(19:0/0:0); catalyst: Glycerol-3-phosphate acyltransferase 2, mitochondrial (Gpat2)
3. Transport: LPA(19:0/0:0) [Mitochondrial Outer Membrane] => LPA(19:0/0:0) [Endoplasmic Reticulum Membrane]
4. Anteisopentacosanoyl-CoA + LPA(19:0/0:0) => Coenzyme A + PA(19:0/a-25:0); catalyst: 1-acylglycerol-3-phosphate O-acyltransferase 1
5. Water + PA(19:0/a-25:0) => DG(19:0/a-25:0/0:0) + Phosphate; catalyst: Lipin 2
6. DG(19:0/a-25:0/0:0) + Octanoyl-CoA => Coenzyme A + TG(19:0/a-25:0/8:0); catalyst: Diacylglycerol O-acyltransferase (Dgat1)

Linked pathways
Glycolysis via Dihydroxyacetone phosphate

Pathway: De Novo Triacylglycerol Biosynthesis TG(19:0/a-25:0/8:0) (SMP0105296, PW106337)